ZS_bin_21_pep (JianfengLiu1/Biohydrogen_GEMs_iMeta): Purine metabolism
Organism: an organism or community that the file does not name
5 reactions and 2 genes.
The model file names no subsystems; reactions are grouped by the subsystem or pathway that their identifiers have in BiGG, VMH, KEGG or MetaCyc, so a group may be only a fragment of its pathway.

- ATP + Reduced FMN → DATP + FMN C17H19N4O9P + H2O in the cytosol. ANTDR, no gene assigned.
- ATP + Deoxyadenosine → ADP + DAMP + H+ in the cytosol. Deoxyadenosine kinase (EC 2.7.1.145, 2.7.1.74, 2.7.1.76), no gene assigned. Rhea 23452, 23453; KEGG R02089; MetaNetX MNXR97079.
- ATP + Deoxyguanosine → ADP + DGMP + H+ in the cytosol. Deoxyguanosine kinase (EC 2.7.1.113, 2.7.1.145, 2.7.1.74), encoded by ZS_bin_21_GM000156. Rhea 19201, 19202; KEGG R01967; MetaNetX MNXR97323.
- Guanosine + H2O → Guanine + D-Ribose in the cytosol. Ribosylpyrimidine nucleosidase (EC 3.2.2.1, 3.2.2.8), encoded by ZS_bin_21_GM000371. Rhea 30771, 30772; KEGG R01677; MetaNetX MNXR100392.
- 2-Deoxy-D-ribose 1-phosphate + 2 H+ ⇌ 2-deoxy-alpha-D-ribose 1-phosphate in the cytosol. R1PI, no gene assigned.

Genes: ZS_bin_21_GM000156, ZS_bin_21_GM000371